525284.18 (emmamglass/bacterialvaginosis_interactions): Exchange and demand reactions
Organism: Gardnerella vaginalis ATCC 14019
111 reactions.

Boundary reactions, extracellular, both ways: Farnesylfarnesylgeraniol; Ala-Ala; Oxaloacetate; L-ala-L-gln; FADH2; Tetrathionate; Mn2+; 3MOP; Sphinganine 1-phosphate; Cl-; 3-Methyl-2-oxobutanoate; Malonyl-CoA; Farnesyldiphosphate; Dethiobiotin; Supraene; TPP; tetracosanoate; UDP-N-acetylglucosamine; dAMP; K+; L-ala-L-leu; fe3; Catechol; 5-Methyltetrahydrofolate; Selenate; Selenite; Mg; Tetradecenoyl-CoA; L-met-L-ala; Quinolinate; Ca2+; Selenocysteine; L-alanine-D-glutamate-meso-2,6-diaminoheptanedioate-D-alanine; fructoselysine; Na+; hexadecanoyl-acp; L-Prolinylglycine; Celloheptaose; L-Malate; Acetyl-ACP; Citrate; Co3+; L-ala-L-his; methymenaquinol 7; Sulfite; H2O; H+; L-Alanine; L-Arginine; L-Asparagine; L-Aspartate; L-Cysteine; L-Glutamine; L-Glutamate; Glycine; L-Histidine; L-Isoleucine; L-Leucine; L-Lysine; L-Methionine; L-Phenylalanine; L-Proline; L-Serine; L-Threonine; L-Tryptophan; L-Tyrosine; L-Valine; D-Glucose; Co2+; Fe2+; N2; 4MOP; Cellotetraose; Putrescine; Succinate; PACT; Niacin; LL-2,6-Diaminopimelate; Citrulline; Prephenate; 4-Hydroxybutanoate; 2-Hydroxybutyrate; 5-10-Methylenetetrahydrofolate; Galactose; Dephospho-CoA; Sarcosine; Nitrite; Dihydropteroate; N-Acetyl-D-glucosamine1-phosphate; N-Acetylputrescine; NH3; Phosphopantetheine; Pantoate; FAD; 2-Dehydropantoate; octanoate; O2; Sulfate; 6-hydroxymethyl dihydropterin.

Boundary reactions, cytosol, leaves the system: Biomass.

Boundary reactions, extracellular, leaves the system: 2-Oxoglutarate; Phosphate; Fumarate; 1,3-Bisphospho-D-glycerate; UDPglucuronate; Uracil; Cysteamine; Formate; UMP; UTP; Dihydroneopterin.